One subsystem of 483.52 (emmamglass/PATHGENN), a genome-scale metabolic model of Neisseria cinerea: 42 reactions.
The model file names no subsystems; reactions are grouped by the subsystem or pathway that their identifiers have in BiGG, VMH, KEGG or MetaCyc, so a group may be only a fragment of its pathway.

1. Light_rxn_2
   3 Phosphate [extracellular] + 14 H+ [extracellular] + 3 ADP [cytosol] <-> 3 H2O [cytosol] + 3 ATP [cytosol] + 11 H+ [cytosol]

2. cobalt (Co+2) transport via diffusion (extracellular to periplasm)
   Co2+ [extracellular] <-> Co2+ [cytosol]

3. Cotransport of L-methionine and H+
   2 L-Methionine [extracellular] + 2 H+ [extracellular] <-> 2 L-Methionine [cytosol] + 2 H+ [cytosol]

4. sulfate transport exchange via proton symport
   Sulfite [extracellular] + H+ [extracellular] <-> H+ [cytosol] + Sulfite [cytosol]

5. Thiamine Transport Via Abc System, EC 7.6.2.p
   Thiamin [extracellular] + H2O [extracellular] + ATP [cytosol] -> ADP [cytosol] + Phosphate [cytosol] + H+ [cytosol] + Thiamin [cytosol]

6. Atp Phosphohydrolase (Polar-Amino-Acid-Importing), EC 3.6.3.21
   L-Threonine [extracellular] + H2O [extracellular] + ATP [cytosol] -> ADP [cytosol] + Phosphate [cytosol] + H+ [cytosol] + L-Threonine [cytosol]

7. JM_Cre_733
   Oxaloacetate [extracellular] + Citrate [extracellular] + H+ [extracellular] <-> Oxaloacetate [cytosol] + H+ [cytosol] + Citrate [cytosol]

8. Cotransport of L-phenylalanine and H+
   2 L-Phenylalanine [extracellular] + 2 H+ [extracellular] <-> 2 L-Phenylalanine [cytosol] + 2 H+ [cytosol]

9. Trans-Rxnavi-26458.Ce.Brachyexp.Deoxycytidine_Deoxycytidine
   Deoxycytidine [extracellular] <-> Deoxycytidine [cytosol]

10. Nonpolar-Amino-Acid-Transporting Atpase, EC 3.6.3.22
   L-Tryptophan [extracellular] + H2O [extracellular] + ATP [cytosol] -> ADP [cytosol] + Phosphate [cytosol] + L-Tryptophan [cytosol] + H+ [cytosol]

11. guanosine transport via diffusion (extracellular to periplasm)
   Guanosine [extracellular] <-> Guanosine [cytosol]

12. calcium efflux  via ABC system, EC 3.6.3.-, 3.6.3.8, 7.2.2.h
   Ca2+ [extracellular] + H2O [extracellular] + ATP [cytosol] <-> ADP [cytosol] + Phosphate [cytosol] + Ca2+ [cytosol] + H+ [cytosol]

13. Sulfite Reductase (methylmenaquinone)
   3 methymenaquinol 7 [extracellular] + Sulfite [extracellular] <-> 3 methylmenaquinone 7 [cytosol] + 3 H2O [cytosol] + H2S [cytosol]

14. Tetrathionate Reductase
   Tetrathionate [extracellular] + methymenaquinol 7 [extracellular] <-> 2 H2S2O3 [cytosol] + methylmenaquinone 7 [cytosol]

15. Abc-Type Manganese Permease Complex, EC 3.6.3.35, 3.A.1.15.-, 7.2.2.c
   Mn2+ [extracellular] + H2O [extracellular] + ATP [cytosol] <-> Mn2+ [cytosol] + ADP [cytosol] + Phosphate [cytosol] + H+ [cytosol]

16. TRANS-RXN-227.cm
   Citrulline [extracellular] <-> Citrulline [cytosol]

17. ATP phosphohydrolase (polar-amino-acid-importing), EC 3.6.3.21
   L-Tyrosine [extracellular] + H2O [extracellular] + ATP [cytosol] -> ADP [cytosol] + Phosphate [cytosol] + H+ [cytosol] + L-Tyrosine [cytosol]

18. Light_rxn_1
   2 NADPH [cytosol] + O2 [cytosol] + 14 H+ [cytosol] -> 2 H2O [extracellular] + 2 NADP [cytosol] + 12 H+ [extracellular]

19. Oxaloacetate Decarboxylase (na pump)
   2 Na+ [extracellular] + Oxaloacetate [extracellular] + H+ [extracellular] <-> CO2 [cytosol] + Pyruvate [cytosol] + 2 Na+ [cytosol]

20. Cotransport of L-histidine and H+
   2 H+ [extracellular] + 2 L-Histidine [extracellular] <-> 2 H+ [cytosol] + 2 L-Histidine [cytosol]

21. Pantothenate transport via diffusion (extracellular to periplasm)
   PAN [extracellular] <-> PAN [cytosol]

22. Nonpolar-Amino-Acid-Transporting Atpase, EC 3.6.3.22
   L-Proline [extracellular] + H2O [extracellular] + ATP [cytosol] -> ADP [cytosol] + Phosphate [cytosol] + H+ [cytosol] + L-Proline [cytosol]

23. Riboflavin permease
   Riboflavin [extracellular] <-> Riboflavin [cytosol]

24. Biotin ABC transporter
   BIOT [extracellular] + H2O [extracellular] + ATP [cytosol] -> ADP [cytosol] + Phosphate [cytosol] + H+ [cytosol] + BIOT [cytosol]

25. Atp Phosphohydrolase (Mg2+-Importing), EC 3.6.3.2, 7.2.2.m
   H2O [extracellular] + ATP [cytosol] + Mg [extracellular] -> ADP [cytosol] + Phosphate [cytosol] + H+ [cytosol] + Mg [cytosol]

26. Chloride/Proton Antiport
   2 Cl- [extracellular] + H+ [extracellular] <-> H+ [cytosol] + 2 Cl- [cytosol]

27. Phosphate-Transporting Atpase, EC 3.6.3.27, 3.A.1.7.-, 7.3.2.1
   H2O [extracellular] + Phosphate [extracellular] + ATP [cytosol] -> ADP [cytosol] + 2 Phosphate [cytosol] + H+ [cytosol]

28. Fructose transport via PEP:Pyr PTS (f6p generating) (periplasm)
   Phosphoenolpyruvate [cytosol] + D-Fructose [extracellular] -> Pyruvate [cytosol] + D-fructose-6-phosphate [cytosol]

29. L-valine transport via ABC system (periplasm), EC 3.6.3.22
   H2O [extracellular] + ATP [cytosol] + L-Valine [extracellular] -> ADP [cytosol] + Phosphate [cytosol] + H+ [cytosol] + L-Valine [cytosol]

30. Cotransport of L-leucine and H+
   2 H+ [extracellular] + 2 L-Leucine [extracellular] <-> 2 H+ [cytosol] + 2 L-Leucine [cytosol]

31. Pyridoxine active transporter
   H2O [cytosol] + ATP [cytosol] + Pyridoxol [extracellular] -> ADP [cytosol] + Phosphate [cytosol] + H+ [cytosol] + Pyridoxol [cytosol]

32. L-asparagine transport via ABC system (periplasm), EC 3.6.3.21
   H2O [extracellular] + ATP [cytosol] + L-Asparagine [extracellular] -> ADP [cytosol] + Phosphate [cytosol] + H+ [cytosol] + L-Asparagine [cytosol]

33. Nicotinamide Transport
   Nicotinamide [extracellular] <-> Nicotinamide [cytosol]

34. Cotransport of L-cysteine and H+
   2 H+ [extracellular] + 2 L-Cysteine [extracellular] <-> 2 H+ [cytosol] + 2 L-Cysteine [cytosol]

35. Cotransport of L-glycine and H+
   2 Glycine [extracellular] + 2 H+ [extracellular] <-> 2 Glycine [cytosol] + 2 H+ [cytosol]

36. Cotransport of L-serine and H+
   2 L-Serine [extracellular] + 2 H+ [extracellular] <-> 2 L-Serine [cytosol] + 2 H+ [cytosol]

37. Cotransport of L-alanine and H+
   2 L-Alanine [extracellular] + 2 H+ [extracellular] <-> 2 L-Alanine [cytosol] + 2 H+ [cytosol]

38. aspartate-glutamate peroxisomal shuttle
   L-Glutamate [extracellular] + L-Aspartate [extracellular] <-> L-Glutamate [cytosol] + L-Aspartate [cytosol]

39. Atp Phosphohydrolase (Polar-Amino-Acid-Importing), EC 3.6.3.21
   L-Lysine [extracellular] + H2O [extracellular] + ATP [cytosol] -> ADP [cytosol] + Phosphate [cytosol] + L-Lysine [cytosol] + H+ [cytosol]

40. L-isoleucine transport via diffusion (extracellular to periplasm)
   L-Isoleucine [extracellular] <-> L-Isoleucine [cytosol]

41. D-Glucose Transport Via Pep:Pyr Pts
   D-Glucose [extracellular] + Phosphoenolpyruvate [cytosol] -> Pyruvate [cytosol] + D-glucose-6-phosphate [cytosol]

42. sodium independent glutamine/arginine exchange
   L-Arginine [extracellular] + L-Glutamine [extracellular] <-> L-Arginine [cytosol] + L-Glutamine [cytosol]

Subsystem: Transport